One subsystem of Path2Models BMID000000141415, a genome-scale metabolic model of Vibrio harveyi (strain ATCC BAA-1116 / BB120): 4 reactions and 6 genes.
The model assigns no subsystems; reactions are grouped by the KEGG pathway of their KEGG reaction, so a group may be only a fragment of its pathway. Arrows are two-way because the pipeline did not curate directions.

reaction | equation | compartment | EC | gene rule | PMID
dienelactone hydrolase | H2O + 3-Chloro-2-methyldienelactone <-> H(+) + 3-chloro-2-methyl-maleylacetate | intracellular | 3.1.1.45 | VIBHAR_05585 | -
dienelactone hydrolase | H2O + 2-chloro-5-methyl-dienelactone <-> H(+) + 2-chloro-5-methyl-maleylacetate | intracellular | 3.1.1.-, 3.1.1.45 | VIBHAR_05585 | -
Toluene,NADPH:oxogen oxidoreductase (3-hydroxylating) | H2O + 3-phenylphenol + NADP(+) <-> H(+) + dioxygen + NADPH + toluene | intracellular | 1.14.13.- | VIBHAR_01607 | -
R05599 | H2O + (E)-2-benzylidenesuccinyl-CoA(5-) <-> 2-carboxymethyl-3-hydroxyphenylpropionyl-CoA | intracellular | 4.2.1.- | MetaCyc_GJCH_4464_MONOMER or MetaCyc_GJCH_4471_MONOMER or MetaCyc_GJCH_4472_MONOMER or MetaCyc_GJCH_5592_MONOMER | -

Subsystem: Toluene degradation